Benzoate degradation in an organism or community that the file does not name
Subsystem of S15_minglc_871_04-11-2021 (andreas-wagner-uzh/community-assembly-2022), a genome-scale metabolic model of an organism or community that the file does not name. It holds 18 reactions.
The model file names no subsystems; reactions are grouped by the subsystem or pathway that their identifiers have in BiGG, VMH, KEGG or MetaCyc, so a group may be only a fragment of its pathway.

- Glutaconyl-1-CoA → CO2 + b2coa in the cytosol. Glutaconyl-1-CoA carboxy-lyase, no gene assigned.
- NADPH + O2 + H+ + 4hbz → H2O + NADP + Protocatechuate in the cytosol. 4-hydroxybenzoate,NADH:oxygen oxidoreductase (3-hydroxylating), no gene assigned.
- O2 + Protocatechuate → 3-Carboxy-cis,cis-muconate in the cytosol. Protocatechuate:oxygen 3,4-oxidoreductase (decyclizing), no gene assigned.
- Protocatechuate ⇌ CO2 + Catechol in the cytosol. Protocatechuate carboxy-lyase, no gene assigned.
- NADP + 3hbcoa → NADPH + H+ + aacoa in the cytosol. (S)-3-Hydroxybutanoyl-CoA:NADP+ oxidoreductase, no gene assigned.
- 4-Carboxy-4-hydroxy-2-oxoadipate → Pyruvate + Oxaloacetate in the cytosol. 4-Hydroxy-4-carboxymethyl-2-oxoglutarate pyruvate-lyase, no gene assigned.
- H2O + 2-Hydroxymuconic semialdehyde → for + op4en in the cytosol. 2-hydroxymuconic semi-aldehyde, no gene assigned.
- NADH + O2 + H+ + Benzoate → NAD + cis-1,2-dihydroxybenzoate in the cytosol. benzoate 1,2-dioxygenase, no gene assigned.
- NAD + cis-1,2-dihydroxybenzoate → NADH + CO2 + H+ + Catechol in the cytosol. cis-1,2-dihydroxycyclohexa-3,5-diene-1-carboxylate:NAD+, no gene assigned.
- NAD + 2-Hydroxy-2-hydropyrone-4,6-dicarboxylate → NADH + H+ + 2-Pyrone-4,6-dicarboxylate in the cytosol. 2-Hydroxy-2-hydropyrone-4,6-dicarboxylate:NAD+ 6-oxidoreductase, no gene assigned.
- H2O + 2-Pyrone-4,6-dicarboxylate → 4-Carboxy-2-hydroxyhexa-2,4-dienedioate in the cytosol. 2-Pyrone-4,6-dicarboxylate lactonohydrolase, no gene assigned.
- NADH + O2 + H+ + 4hbz → H2O + NAD + Protocatechuate in the cytosol. 4-hydroxybenzoate,NAD(P)H:oxygen oxidoreductase (3-hydroxylating), no gene assigned.
- H2O + 3-oxoadipate-enol-lactone → 3-Oxoadipate in the cytosol. 4-Carboxymethylbut-3-en-4-olide enol-lactonohydrolase, no gene assigned.
- NADPH + O2 + H+ + Benzoate → NADP + cis-1,2-dihydroxybenzoate in the cytosol. rxn03898, no gene assigned.
- O2 + Hydroxyquinol → 3-Hydroxy-cis,cis-muconate in the cytosol. Benzene-1,2,4-triol:oxygen 1,2-oxidoreductase (decyclizing), no gene assigned.
- NAD + Pimeloyl-CoA → NADH + H+ + 6-Carboxyhex-2-enoyl-CoA in the cytosol. pimeloyl-CoA:NAD+ oxidoreductase, no gene assigned.
- H2O + 6-Carboxyhex-2-enoyl-CoA → 3-Hydroxypimelyl-CoA in the cytosol. dicarboxylate enoyl-coa hydratase (c7:0), no gene assigned.
- NAD + 3-Hydroxypimelyl-CoA → NADH + H+ + 3-Ketopimelyl-CoA in the cytosol. 3-hydroxypimeloyl-CoA:NAD+ oxidoreductase, no gene assigned.